One subsystem of Path2Models BMID000000140864, a genome-scale metabolic model of Methylobacterium populi (strain ATCC BAA-705 / NCIMB 13946 / BJ001): 3 reactions and 7 genes.
The model assigns no subsystems; reactions are grouped by the KEGG pathway of their KEGG reaction, so a group may be only a fragment of its pathway. Arrows are two-way because the pipeline did not curate directions.

1. Glutathione: 15-HPETE oxidoreductase, EC 1.11.1.9
   15(S)-HPETE(1-) + 2 glutathione <-> glutathione disulfide(2-) + H2O + 15(S)-HETE(1-)  (intracellular)
   Genes: MPOP_RS01940 [Mpop_0392] or MPOP_RS16175 [Mpop_3253]

2. Glutathione: 5-HPETE oxidoreductase, EC 1.11.1.9
   2 glutathione + 5(S)-HPTE <-> glutathione disulfide(2-) + H2O + 5-hydroxy-6E,8Z,11Z,14Z-icosatetraenoate  (intracellular)
   Genes: MPOP_RS01940 [Mpop_0392] or MPOP_RS16175 [Mpop_3253]

3. (5-Glutamyl)-peptide:amino-acid 5-glutamyltransferase, EC 2.3.2.2
   H(+) + an L-amino acid + leukotriene C4 <-> 5-L-glutamyl amino acid + leukotriene D4  (intracellular)
   Genes: MPOP_RS04850 [Mpop_0962] or ggt [Mpop_1540] or ggt [Mpop_1970] or MetaCyc_GHMI_989_MONOMER or MetaCyc_GHMI_1581_MONOMER or MetaCyc_GHMI_2014_MONOMER

Subsystem: Arachidonic acid metabolism